Xenobiotic tolerance in an organism or community that the file does not name
Subsystem of SRR9205720.asm1 (Gibbons-Lab/2021_microbiome_course_data), a genome-scale metabolic model of an organism or community that the file does not name. It holds 11 reactions and 5 genes.
The model file names no subsystems; reactions are grouped by the subsystem or pathway that their identifiers have in BiGG, VMH, KEGG or MetaCyc, so a group may be only a fragment of its pathway.

- H+ + 2 NADPH + 2 4 6 Trinitrotoluene => 4 Hydroxylamino 2 6 dinitrotoluene + H2O + 2 NADP+ in the cytosol. TNT nitroreductase 4 Hydroxylamino 2 6 dinitrotoluene, encoded by k141_34_133 or k141_41_61.
- 4 Hydroxylamino 2 6 dinitrotoluene + 2 4 6 trinitrotoluene Meisenheimer dihydride complex => N N bis 3 5 dinitrotolyl amine + H2O + Nitrite in the cytosol. 2 4 6 dinitrotoluene meisenheimer dihydrideTNT derived hydroxylamines condensation, spontaneous (no gene).
- N N bis 3 5 dinitrotolyl amine [cytosol] + H+ [periplasm] => N N bis 3 5 dinitrotolyl amine [extracellular space] + H+ [cytosol]. N N bis 3 5 dinitrotolyl  amine extrusion pump, encoded by k141_106_11 and k141_18_26 and k141_84_29.
- H+ + 2 NADH + 2 4 6 Trinitrotoluene => 4 Hydroxylamino 2 6 dinitrotoluene + H2O + 2 NAD+ in the cytosol. TNT nitroreductase 4 Hydroxylamino 2 6 dinitrotoluene, encoded by k141_34_133.
- H+ + 2 NADPH + 2 4 6 Trinitrotoluene => 2 Hydroxylamino 4 6 dinitrotoluene + H2O + 2 NADP+ in the cytosol. TNT nitroreductase 2 Hydroxylamino 4 6 dinitrotoluene, encoded by k141_34_133.
- 2 Hydroxylamino 4 6 dinitrotoluene + 2 4 6 trinitrotoluene Meisenheimer dihydride complex => N 2 methyl 3 5 dinitrophenyl 4 methyl 3 5 dinitroaniline + H2O + Nitrite in the cytosol. 2 4 6 dinitrotoluene meisenheimer dihydrideTNT derived hydroxylamines condensation, spontaneous (no gene).
- N 2 methyl 3 5 dinitrophenyl 4 methyl 3 5 dinitroaniline [cytosol] + H+ [periplasm] => N 2 methyl 3 5 dinitrophenyl 4 methyl 3 5 dinitroaniline [extracellular space] + H+ [cytosol]. N  2 methyl 3 5 dinitrophenyl  4 methyl 3 5 dinitroaniline extrusion pump, encoded by k141_106_11 and k141_18_26 and k141_84_29.
- H+ + 2 NADH + 2 4 6 Trinitrotoluene => 2 Hydroxylamino 4 6 dinitrotoluene + H2O + 2 NAD+ in the cytosol. TNT nitroreductase 2 Hydroxylamino 4 6 dinitrotoluene, encoded by k141_34_133.
- H+ + NADPH + 2 2 4 6 Trinitrotoluene => NADP+ + 2 2 4 6 Trinitrotoluene Meisenheimer monohydride complex in the cytosol. TNT nitroreductase Meisenheimer monohydride complex forming, no gene assigned.
- H+ + NADPH + 2 2 4 6 Trinitrotoluene Meisenheimer monohydride complex => NADP+ + 2 2 4 6 trinitrotoluene Meisenheimer dihydride complex in the cytosol. TNT nitroreductase Meisenheimer dihydride complex forming, no gene assigned.
- H+ [periplasm] + 2 4 6 Trinitrotoluene [cytosol] => H+ [cytosol] + 2 4 6 Trinitrotoluene [extracellular space]. 2 4 6 trinitrotoluene extrusion pump, encoded by k141_106_11 and k141_18_26 and k141_84_29.